A KEGG organism pathway
Organism: Klebsiella ornithinolytica B6 (Prokaryotes > Bacteria > Enterobacteria > Klebsiella)
The steps and any description are KEGG's general ones. This genome's genes are matched to them by orthology.

## Reaction sequence 1
1) L-Glutamine => Carbamoyl phosphate. 2 ATP + L-Glutamine + HCO3- + H2O <=> 2 ADP + Orthophosphate + L-Glutamate + Carbamoyl phosphate (R00575, EC 6.3.5.5). Catalysed by carbamoyl-phosphate synthase large subunit: carB (RORB6_15040); carbamoyl-phosphate synthase small subunit: RORB6_15045.
2) Carbamoyl phosphate => N-Carbamoyl-L-aspartate. Carbamoyl phosphate + L-Aspartate <=> Orthophosphate + N-Carbamoyl-L-aspartate (R01397, EC 2.1.3.2). Catalysed by aspartate carbamoyltransferase catalytic subunit: pyrB (RORB6_16285); aspartate carbamoyltransferase regulatory subunit: RORB6_16290.
3) N-Carbamoyl-L-aspartate <=> (S)-Dihydroorotate. (S)-Dihydroorotate + H2O <=> N-Carbamoyl-L-aspartate (R01993, EC 3.5.2.3). Catalysed by dihydroorotase: RORB6_09290, RORB6_16375.
4) (S)-Dihydroorotate <=> Orotate. (S)-Dihydroorotate + Quinone <=> Orotate + Hydroquinone (R01868, EC 1.3.5.2). Catalysed by dihydroorotate dehydrogenase: RORB6_09960.
5) Orotate + 5-Phospho-alpha-D-ribose 1-diphosphate <=> Orotidine 5'-phosphate. Orotidine 5'-phosphate + Diphosphate <=> Orotate + 5-Phospho-alpha-D-ribose 1-diphosphate (R01870, EC 2.4.2.10). Catalysed by orotate phosphoribosyltransferase: pyrE (RORB6_19335).
6) Orotidine 5'-phosphate => UMP. Orotidine 5'-phosphate <=> UMP + CO2 (R00965, EC 4.1.1.23). Catalysed by orotidine-5'-phosphate decarboxylase: RORB6_08260.

## Reaction sequence 2
1) UDP => dUDP. dUDP + Thioredoxin disulfide + H2O <=> Thioredoxin + UDP (R02018, EC 1.17.4.1). Catalysed by ribonucleoside-diphosphate reductase alpha chain: RORB6_01300, RORB6_24180; ribonucleoside-diphosphate reductase beta chain: nrdB (RORB6_01295), nrdF (RORB6_24175).
2) dUDP <=> dUTP. ATP + dUDP <=> ADP + dUTP (R02331, EC 2.7.4.6). Catalysed by nucleoside-diphosphate kinase: ndk (RORB6_00330).
3) dUTP => dUMP. dUTP + H2O <=> dUMP + Diphosphate (R02100, EC 3.6.1.23). Catalysed by dUTP diphosphatase: dut (RORB6_19345).
4) dUMP => dTMP. dUMP + 5,10-Methylenetetrahydrofolate <=> Dihydrofolate + dTMP (R02101, EC 2.1.1.45). Catalysed by thymidylate synthase: thyA (RORB6_23385).
5) dTMP => dTDP. ATP + dTMP <=> ADP + dTDP (R02094, EC 2.7.4.9). Catalysed by dTMP kinase: tmk (RORB6_09180).
6) dTDP <=> dTTP. ATP + dTDP <=> ADP + dTTP (R02093, EC 2.7.4.6). Catalysed by nucleoside-diphosphate kinase: ndk.

## Reaction sequence 3
1) UMP <=> UDP. ATP + UMP <=> ADP + UDP (R00158, EC 2.7.4.22). Catalysed by uridylate kinase: pyrH (RORB6_14255).
2) UDP <=> UTP. ATP + UDP <=> ADP + UTP (R00156, EC 2.7.4.6). Catalysed by nucleoside-diphosphate kinase: ndk.
3) UTP => CTP. ATP + UTP + Ammonia <=> ADP + Orthophosphate + CTP (R00571, EC 6.3.4.2). Catalysed by CTP synthase: pyrG (RORB6_23670). Alternatively: ATP + UTP + L-Glutamine + H2O <=> ADP + Orthophosphate + CTP + L-Glutamate (R00573, EC 6.3.4.2). Catalysed by CTP synthase: pyrG.
4) CTP <=> CDP. ATP + CDP <=> ADP + CTP (R00570, EC 2.7.4.6). Catalysed by nucleoside-diphosphate kinase: ndk.

## Reaction sequence 4
1) Uracil => (Z)-3-Ureidoacrylate peracid. Uracil + Reduced FMN + Oxygen <=> (Z)-3-Ureidoacrylate peracid + FMN (R09936, EC 1.14.99.46). Catalysed by pyrimidine oxygenase: RORB6_09465; flavin reductase: RORB6_09490, RORB6_23090.
2) (Z)-3-Ureidoacrylate peracid => (Z)-3-Peroxyaminoacrylate. (Z)-3-Ureidoacrylate peracid + H2O <=> (Z)-3-Peroxyaminoacrylate + Carbamate (R09947, EC 3.5.1.110). Catalysed by ureidoacrylate peracid hydrolase: RORB6_09470.
3) (Z)-3-Peroxyaminoacrylate <=> Aminoacrylate (R09982). Catalysed by aminoacrylate peracid reductase: RORB6_09475.
4) Aminoacrylate => 3-Oxopropanoate. Aminoacrylate + H2O <=> 3-Oxopropanoate + Ammonia (R09983, EC 3.5.1.-). Catalysed by aminoacrylate hydrolase: RORB6_09480.
5) 3-Oxopropanoate => 3-Hydroxypropanoate. 3-Hydroxypropanoate + NADP+ <=> 3-Oxopropanoate + NADPH + H+ (R09289, EC 1.1.1.-). Catalysed by 3-hydroxypropanoate dehydrogenase: RORB6_09485; 3-hydroxy acid dehydrogenase / malonic semialdehyde reductase: RORB6_05635.

## Reaction sequence 5
1) ADP => dADP. dADP + Thioredoxin disulfide + H2O <=> Thioredoxin + ADP (R02017, EC 1.17.4.1). Catalysed by ribonucleoside-diphosphate reductase alpha chain: RORB6_01300, RORB6_24180; ribonucleoside-diphosphate reductase beta chain: nrdB, nrdF.
2) dADP => dATP. ATP + dADP <=> ADP + dATP (R01137, EC 2.7.4.6). Catalysed by nucleoside-diphosphate kinase: ndk.
3) New starting compound: GDP => dGDP. dGDP + Thioredoxin disulfide + H2O <=> GDP + Thioredoxin (R02019, EC 1.17.4.1). Catalysed by ribonucleoside-diphosphate reductase alpha chain: RORB6_01300, RORB6_24180; ribonucleoside-diphosphate reductase beta chain: nrdB, nrdF.
4) dGDP => dGTP. ATP + dGDP <=> ADP + dGTP (R01857, EC 2.7.4.6). Catalysed by nucleoside-diphosphate kinase: ndk.
5) New starting compound: CDP => dCDP. dCDP + Thioredoxin disulfide + H2O <=> Thioredoxin + CDP (R02024, EC 1.17.4.1). Catalysed by ribonucleoside-diphosphate reductase alpha chain: RORB6_01300, RORB6_24180; ribonucleoside-diphosphate reductase beta chain: nrdB, nrdF.
6) dCDP <=> dCTP. ATP + dCDP <=> ADP + dCTP (R02326, EC 2.7.4.6). Catalysed by nucleoside-diphosphate kinase: ndk.
7) New starting compound: UDP => dUDP. Reaction R02018 (RORB6_01300, RORB6_24180, nrdB, nrdF), as in step 1 of reaction sequence 2.
8) dUDP <=> dUTP. Reaction R02331 (ndk), as in step 2 of reaction sequence 2.

## Reaction sequence 6 (genes listed for only part of it)
1) Uracil <=> 5,6-Dihydrouracil. Reaction R00978 or R00977. No gene is listed for this step.
2) 5,6-Dihydrouracil <=> 3-Ureidopropionate. 5,6-Dihydrouracil + H2O <=> 3-Ureidopropionate (R02269, EC 3.5.2.2). Catalysed by dihydropyrimidinase: RORB6_04810.
3) 3-Ureidopropionate => beta-Alanine. 3-Ureidopropionate + H2O <=> beta-Alanine + CO2 + Ammonia (R00905, EC 3.5.1.6). Catalysed by beta-ureidopropionase / N-carbamoyl-L-amino-acid hydrolase: RORB6_12220, RORB6_12575.
4) New starting compound: Thymine <=> (R)-5,6-Dihydrothymine. Reaction R01415 or R11026. No gene is listed for this step.
5) (R)-5,6-Dihydrothymine <=> (R)-3-Ureidoisobutyrate. (R)-5,6-Dihydrothymine + H2O <=> (R)-3-Ureidoisobutyrate (R03055, EC 3.5.2.2). Catalysed by dihydropyrimidinase: RORB6_04810.
6) (R)-3-Ureidoisobutyrate => (R)-3-Amino-2-methylpropanoate. (R)-3-Ureidoisobutyrate + H2O <=> (R)-3-Amino-2-methylpropanoate + CO2 + Ammonia (R04666, EC 3.5.1.6). Catalysed by beta-ureidopropionase / N-carbamoyl-L-amino-acid hydrolase: RORB6_12220, RORB6_12575.

## Further reactions
Uracil => UMP. UMP + Diphosphate <=> Uracil + 5-Phospho-alpha-D-ribose 1-diphosphate (R00966, EC 2.4.2.9). Catalysed by uracil phosphoribosyltransferase: upp (RORB6_00455).
UMP => Uridine. UMP + H2O <=> Uridine + Orthophosphate (R00963, EC 3.1.3.5, 3.1.3.-). Catalysed by 5'-nucleotidase: RORB6_11625; 5'/3'-nucleotidase: RORB6_15870, surE (RORB6_23775); pyrimidine 5'-nucleotidase: RORB6_15325; 5'-nucleotidase / UDP-sugar diphosphatase: ushA (RORB6_12920).
Uridine => UMP. ATP + Uridine <=> ADP + UMP (R00964, EC 2.7.1.48). Catalysed by uridine kinase: RORB6_01990.
UMP => Uracil. UMP + H2O <=> Uracil + D-Ribose 5-phosphate (R12955, EC 3.2.2.10). Catalysed by pyrimidine/purine-5'-nucleotide nucleosidase: RORB6_23600.
Uridine => UMP. UTP + Uridine <=> UDP + UMP (R00967). Catalysed by uridine kinase: RORB6_01990.
Uridine => UMP. GTP + Uridine <=> GDP + UMP (R00968, EC 2.7.1.48). Catalysed by uridine kinase: RORB6_01990.
Uridine => UMP. ITP + Uridine <=> IDP + UMP (R00970). Catalysed by uridine kinase: RORB6_01990.
Uridine => Uracil. Uridine + H2O <=> Uracil + D-Ribose (R01080, EC 3.2.2.3, 3.2.2.8). Catalysed by pyrimidine-specific ribonucleoside hydrolase: rihA (RORB6_07005); non-specific riboncleoside hydrolase: RORB6_15105.
Uridine <=> Uracil. Uridine + Orthophosphate <=> Uracil + alpha-D-Ribose 1-phosphate (R01876, EC 2.4.2.2, 2.4.2.3). Catalysed by uridine phosphorylase: RORB6_17745; purine/pyrimidine-nucleoside phosphorylase: RORB6_13555.
Uridine => UMP. dGTP + Uridine <=> dGDP + UMP (R01880). Catalysed by uridine kinase: RORB6_01990.
Uridine => UMP. dTTP + Uridine <=> dTDP + UMP (R02097). Catalysed by uridine kinase: RORB6_01990.
Uridine => UMP. dCTP + Uridine <=> dCDP + UMP (R02327). Catalysed by uridine kinase: RORB6_01990.
Uridine => UMP. dUTP + Uridine <=> dUDP + UMP (R02332). Catalysed by uridine kinase: RORB6_01990.
dUMP => dUDP. ATP + dUMP <=> ADP + dUDP (R02098, EC 2.7.4.9). Catalysed by dTMP kinase: tmk.
dUMP => Deoxyuridine. dUMP + H2O <=> Deoxyuridine + Orthophosphate (R02102, EC 3.1.3.5, 3.1.3.89, 3.1.3.-). Catalysed by 5'-nucleotidase: RORB6_11625; 5'/3'-nucleotidase: RORB6_15870, surE; 5'-deoxynucleotidase: RORB6_01110; pyrimidine 5'-nucleotidase: RORB6_15325; 5'-nucleotidase / UDP-sugar diphosphatase: ushA.
Deoxyuridine => dUMP. ATP + Deoxyuridine <=> ADP + dUMP (R02099, EC 2.7.1.21). Catalysed by thymidine kinase: RORB6_03950.
Deoxyuridine <=> Uracil. Deoxyuridine + Orthophosphate <=> Uracil + 2-Deoxy-D-ribose 1-phosphate (R02484, EC 2.4.2.3, 2.4.2.4). Catalysed by uridine phosphorylase: RORB6_17745; thymidine phosphorylase: deoA (RORB6_15290).
dTMP => Thymidine. dTMP + H2O <=> Thymidine + Orthophosphate (R01569, EC 3.1.3.5, 3.1.3.89, 3.1.3.-). Catalysed by 5'-nucleotidase: RORB6_11625; 5'/3'-nucleotidase: RORB6_15870, surE; 5'-deoxynucleotidase: RORB6_01110; pyrimidine 5'-nucleotidase: RORB6_15325; 5'-nucleotidase / UDP-sugar diphosphatase: ushA.
Thymidine => dTMP. ATP + Thymidine <=> ADP + dTMP (R01567, EC 2.7.1.21). Catalysed by thymidine kinase: RORB6_03950.
dTMP => Thymine. dTMP + H2O <=> Thymine + 2-Deoxy-D-ribose 1-phosphate (R12956, EC 3.2.2.10). Catalysed by pyrimidine/purine-5'-nucleotide nucleosidase: RORB6_23600.
Thymidine <=> Thymine + 2-Deoxy-D-ribose 1-phosphate. Thymidine + Orthophosphate <=> Thymine + 2-Deoxy-D-ribose 1-phosphate (R01570, EC 2.4.2.2, 2.4.2.4). Catalysed by thymidine phosphorylase: deoA; purine/pyrimidine-nucleoside phosphorylase: RORB6_13555.
dTTP => dTMP. dTTP + H2O <=> dTMP + Diphosphate (R11323, EC 3.6.1.9, 3.6.1.-). Catalysed by nucleoside triphosphate diphosphatase: mazG (RORB6_23665); nucleoside triphosphate pyrophosphatase: RORB6_21140.
Ureidoacrylate => Aminoacrylate + Carbamate. Ureidoacrylate + H2O <=> Aminoacrylate + Carbamate (R09980, EC 3.5.1.110). Catalysed by ureidoacrylate peracid hydrolase: RORB6_09470.
UTP => UMP. UTP + H2O <=> UMP + Diphosphate (R00662, EC 3.6.1.9, 3.6.1.-). Catalysed by nucleoside triphosphate diphosphatase: mazG; nucleoside triphosphate pyrophosphatase: RORB6_21140; UTP pyrophosphatase: RORB6_21795.
UTP => dUTP. UTP + Formate <=> dUTP + CO2 + H2O (R11635, EC 1.1.98.6). Catalysed by ribonucleoside-triphosphate reductase (formate): RORB6_16345.
CTP => CMP. CTP + H2O <=> CMP + Diphosphate (R00515, EC 3.6.1.65, 3.6.1.9, 3.6.1.-). Catalysed by nucleoside triphosphate diphosphatase: mazG; nucleoside triphosphate pyrophosphatase: RORB6_21140; (d)CTP diphosphatase: RORB6_08610.
CMP => Cytosine. CMP + H2O <=> Cytosine + D-Ribose 5-phosphate (R00510, EC 3.2.2.10). Catalysed by pyrimidine/purine-5'-nucleotide nucleosidase: RORB6_23600.
Cytosine => Uracil. Cytosine + H2O <=> Uracil + Ammonia (R00974, EC 3.5.4.1). Catalysed by cytosine/creatinine deaminase: RORB6_03550, RORB6_11920, RORB6_20675.
Cytosine <=> Cytidine. Cytidine + Orthophosphate <=> Cytosine + alpha-D-Ribose 1-phosphate (R02296, EC 2.4.2.2). Catalysed by purine/pyrimidine-nucleoside phosphorylase: RORB6_13555.
Cytidine => CMP. ATP + Cytidine <=> ADP + CMP (R00513, EC 2.7.1.48). Catalysed by uridine kinase: RORB6_01990.
CMP => Cytidine. CMP + H2O <=> Cytidine + Orthophosphate (R00511, EC 3.1.3.5, 3.1.3.-). Catalysed by 5'-nucleotidase: RORB6_11625; 5'/3'-nucleotidase: RORB6_15870, surE; pyrimidine 5'-nucleotidase: RORB6_15325; 5'-nucleotidase / UDP-sugar diphosphatase: ushA.
Cytidine => CMP. UTP + Cytidine <=> UDP + CMP (R00516). Catalysed by uridine kinase: RORB6_01990.
CMP <=> CDP. ATP + CMP <=> ADP + CDP (R00512, EC 2.7.4.25). Catalysed by CMP/dCMP kinase: cmk (RORB6_10445).
dCTP => dCMP. dCTP + H2O <=> dCMP + Diphosphate (R01668, EC 3.6.1.65). Catalysed by (d)CTP diphosphatase: RORB6_08610.
dCMP => Deoxycytidine. dCMP + H2O <=> Deoxycytidine + Orthophosphate (R01664, EC 3.1.3.5, 3.1.3.89, 3.1.3.-). Catalysed by 5'-nucleotidase: RORB6_11625; 5'/3'-nucleotidase: RORB6_15870, surE; 5'-deoxynucleotidase: RORB6_01110; pyrimidine 5'-nucleotidase: RORB6_15325; 5'-nucleotidase / UDP-sugar diphosphatase: ushA.
dCMP <=> dCDP. ATP + dCMP <=> ADP + dCDP (R01665, EC 2.7.4.25). Catalysed by CMP/dCMP kinase: cmk.
2'-Deoxy-5-hydroxymethylcytidine-5'-diphosphate => 2'-Deoxy-5-hydroxymethylcytidine-5'-triphosphate. 2'-Deoxy-5-hydroxymethylcytidine-5'-diphosphate + ATP <=> 2'-Deoxy-5-hydroxymethylcytidine-5'-triphosphate + ADP (R00139, EC 2.7.4.6). Catalysed by nucleoside-diphosphate kinase: ndk.
Deoxycytidine => Deoxyuridine. Deoxycytidine + H2O <=> Deoxyuridine + Ammonia (R02485, EC 3.5.4.5). Catalysed by cytidine deaminase: RORB6_01600.
dCTP => dUTP. dCTP + H2O <=> dUTP + Ammonia (R02325, EC 3.5.4.13). Catalysed by dCTP deaminase: dcd (RORB6_01995).
Cytidine => CMP. GTP + Cytidine <=> GDP + CMP (R00517, EC 2.7.1.48). Catalysed by uridine kinase: RORB6_01990.
Cytidine => CMP. dATP + Cytidine <=> dADP + CMP (R01548). Catalysed by uridine kinase: RORB6_01990.
Cytidine => Uridine. Cytidine + H2O <=> Uridine + Ammonia (R01878, EC 3.5.4.5). Catalysed by cytidine deaminase: RORB6_01600.
Cytidine => CMP. dGTP + Cytidine <=> dGDP + CMP (R02091). Catalysed by uridine kinase: RORB6_01990.
Cytidine => Cytosine. Cytidine + H2O <=> Cytosine + D-Ribose (R02137, EC 3.2.2.8). Catalysed by pyrimidine-specific ribonucleoside hydrolase: rihA; non-specific riboncleoside hydrolase: RORB6_15105.
Cytidine => CMP. dCTP + Cytidine <=> dCDP + CMP (R02371). Catalysed by uridine kinase: RORB6_01990.
Cytidine => CMP. dUTP + Cytidine <=> dUDP + CMP (R02372). Catalysed by uridine kinase: RORB6_01990.
CTP => dCTP. CTP + Formate <=> dCTP + CO2 + H2O (R11636, EC 1.1.98.6). Catalysed by ribonucleoside-triphosphate reductase (formate): RORB6_16345.
5-Methylcytosine => Thymine. 5-Methylcytosine + H2O <=> Thymine + Ammonia (R01411, EC 3.5.4.1). Catalysed by cytosine/creatinine deaminase: RORB6_03550, RORB6_11920, RORB6_20675.
2',3'-Cyclic UMP => 3'-UMP. 2',3'-Cyclic UMP + H2O <=> 3'-UMP (R03538, EC 3.1.4.16). Catalysed by 2',3'-cyclic-nucleotide 2'-phosphodiesterase / 3'-nucleotidase: cpdB (RORB6_16520).
3'-UMP => Uridine. 3'-UMP + H2O <=> Uridine + Orthophosphate (R01877, EC 3.1.3.6). Catalysed by 2',3'-cyclic-nucleotide 2'-phosphodiesterase / 3'-nucleotidase: cpdB; 5'/3'-nucleotidase: RORB6_15870, surE.
2',3'-Cyclic CMP => 3'-CMP. 2',3'-Cyclic CMP + H2O <=> 3'-CMP (R03929, EC 3.1.4.16). Catalysed by 2',3'-cyclic-nucleotide 2'-phosphodiesterase / 3'-nucleotidase: cpdB.
3'-CMP => Cytidine. 3'-CMP + H2O <=> Cytidine + Orthophosphate (R02370, EC 3.1.3.6). Catalysed by 2',3'-cyclic-nucleotide 2'-phosphodiesterase / 3'-nucleotidase: cpdB; 5'/3'-nucleotidase: RORB6_15870, surE.

This pathway is Pyrimidine metabolism - Klebsiella ornithinolytica B6.
KEGG pathway ror00240
Class: Metabolism > Nucleotide metabolism

## Modules complete in this genome
De novo pyrimidine biosynthesis, glutamine (+ PRPP) => UMP (M00051)
Pyrimidine ribonucleotide biosynthesis, UMP => UDP/UTP,CDP/CTP (M00052)
Deoxyribonucleotide biosynthesis, ADP/GDP/CDP/UDP => dATP/dGTP/dCTP/dUTP (M00053)
Pyrimidine deoxyribonucleotide biosynthesis, UDP => dTTP (M00938)
Pyrimidine degradation, uracil => 3-hydroxypropanoate (M00939)
